KBase model GCF_000332735.1: Nicotinate and nicotinamide metabolism
Organism: Staphylococcus warneri SG1
10 reactions and 6 genes.
The model file names no subsystems; reactions are grouped by the subsystem or pathway that their identifiers have in BiGG, VMH, KEGG or MetaCyc, so a group may be only a fragment of its pathway.

1. N-Ribosylnicotinamide:orthophosphate ribosyltransferase, EC 2.4.2.1
   Phosphate + N-Ribosylnicotinamide ⇌ H+ + Nicotinamide + Ribose 1-phosphate  (cytosol)
   Genes: A284_RS16160

2. Nicotinamide amidohydrolase, EC 3.5.1.19, 3.5.1.4
   H2O + Nicotinamide → NH3 + Niacin  (cytosol)
   Genes: A284_RS16805

3. Nicotinate D-ribonucleoside:orthophosphate ribosyltransferase, EC 2.4.2.1
   Phosphate + Nicotinate D-ribonucleoside ⇌ H+ + Niacin + Ribose 1-phosphate  (cytosol)
   Genes: A284_RS16160

4. Nicotinate D-ribonucleotide:diphosphate phosphoribosyltransferase, EC 2.4.2.11
   PPi + Nicotinate ribonucleotide ⇌ PRPP + Niacin  (cytosol)
   Genes: A284_RS16825

5. Nicotinate-nucleotide:pyrophosphate phosphoribosyltransferase (carboxylating), EC 2.4.2.19
   H+ + PRPP + Quinolinate → CO2 + PPi + Nicotinate ribonucleotide  (cytosol)

6. ATP:nicotinamide-nucleotide adenylyltransferase, EC 2.7.7.1, 2.7.7.18
   ATP + Nicotinate ribonucleotide ⇌ PPi + Deamido-NAD  (cytosol)
   Genes: A284_RS18295

7. deamido-NAD+:ammonia ligase (AMP-forming), EC 6.3.1.5, 6.3.5.1
   ATP + NH3 + Deamido-NAD → NAD + PPi + AMP + 2 H+  (cytosol)
   Genes: A284_RS16830

8. ATP:NAD+ 2'-phosphotransferase, EC 2.7.1.23
   ATP + NAD ⇌ NADP + ADP + H+  (cytosol)
   Genes: A284_RS21275

9. L-aspartate:oxygen oxidoreductase, EC 1.4.3.16
   O2 + L-Aspartate → H2O2 + H+ + Iminoaspartate  (cytosol)

10. glycerone phosphate:iminosuccinate alkyltransferase (cyclizing), EC 2.5.1.72
   Glycerone-phosphate + Iminoaspartate → 2 H2O + Phosphate + Quinolinate  (cytosol)

Genes: A284_RS16805, A284_RS18295, A284_RS16160, A284_RS16825, A284_RS21275, A284_RS16830